blankName (saracardoso/Metabolic_Models): Carnitine shuttle (peroxisomal)
Organism: Homo sapiens
8 reactions and 7 genes.

1. MAR03027
   L-carnitine [cytosol] + malonyl-carnitin [peroxisome] → L-carnitine [peroxisome] + malonyl-carnitin [cytosol]
   Evidence: PMID 14598172, 18406340, 6361812, 8132483, 1735445, 1988962, 2351134, 2355017, 7892212 Closed in the default model.

2. MAR03029
   L-carnitine [cytosol] + O-acetylcarnitine [peroxisome] ⇌ L-carnitine [peroxisome] + O-acetylcarnitine [cytosol]
   Genes: CRAT
   Evidence: PMID 14598172, 1735445, 18406340, 1988962, 2351134, 2355017, 6361812, 7892212, 8132483

3. MAR03030, EC 2.3.1.7
   CoA + O-acetylcarnitine ⇌ acetyl-CoA + L-carnitine  (peroxisome)
   Genes: CRAT
   Evidence: PMID 2351134, 12562770, 14598172, 2351134, 6361812, 8132483

4. MAR03035
   L-carnitine [cytosol] + O-propanoylcarnitine [peroxisome] ⇌ L-carnitine [peroxisome] + O-propanoylcarnitine [cytosol]
   Genes: SLC25A20 or SLC25A29

5. MAR03037, EC 2.3.1.137
   CoA + O-propanoylcarnitine ⇌ L-carnitine + propanoyl-CoA  (peroxisome)
   Genes: CRAT
   Evidence: PMID 2351134, 12562770

6. MAR03028, EC 2.3.1.21
   CoA + malonyl-carnitin → L-carnitine + malonyl-CoA  (peroxisome)
   Genes: CPT1A or CPT1C or CPT1B
   Evidence: PMID 1735445, 1988962, 2355017, 6361812, 7892212 Closed in the default model.

7. MAR03033
   L-carnitine [cytosol] + L-octanoylcarnitine [peroxisome] → L-carnitine [peroxisome] + L-octanoylcarnitine [cytosol]
   Genes: SLC25A20 or SLC25A29
   Evidence: PMID 14598172, 18406340, 6361812, 8132483, 1735445, 1988962, 2351134, 2355017, 7892212 Closed in the default model.

8. MAR03034, EC 2.3.1.137
   CoA + L-octanoylcarnitine → L-carnitine + octanoyl-CoA  (peroxisome)
   Genes: CROT
   Evidence: PMID 1735445, 1988962, 2355017, 6361812, 7892212 Closed in the default model.